Rectum.out.p_ctg.gfa.seq.fa.len.circular.fa.122 (ParkinsonLab/ChickenGIT_modeling): long chain fatty acid ester synthesis (engineered)
Organism: an organism or community that the file does not name
33 reactions and 1 gene.

1. Butanoate:CoA ligase (AMP-forming), EC 6.2.1.2, 6.2.1.3
   ATP + CoA + Butyrate -> PPi + H+ + AMP + Butyryl-CoA  (cytosol)
   Genes: Rectum_out_p_ctg_gfa_seq_fa_len_circular_275233_276906

2. Palmitate:CoA ligase (AMP-forming), EC 6.2.1.2, 6.2.1.3
   ATP + CoA + Palmitate -> PPi + H+ + AMP + Palmitoyl-CoA  (cytosol)
   Genes: Rectum_out_p_ctg_gfa_seq_fa_len_circular_275233_276906

3. FACOAL140(ISO), EC 6.2.1.2, 6.2.1.3
   ATP + CoA + fa1 -> PPi + AMP + fa1coa  (cytosol)
   Genes: Rectum_out_p_ctg_gfa_seq_fa_len_circular_275233_276906

4. FACOAL150(anteiso), EC 6.2.1.2, 6.2.1.3
   ATP + CoA + fa4 -> PPi + AMP + fa4coa  (cytosol)
   Genes: Rectum_out_p_ctg_gfa_seq_fa_len_circular_275233_276906

5. FACOAL150(ISO), EC 6.2.1.2, 6.2.1.3
   ATP + CoA + fa3 -> PPi + AMP + fa3coa  (cytosol)
   Genes: Rectum_out_p_ctg_gfa_seq_fa_len_circular_275233_276906

6. FACOAL160(ISO), EC 6.2.1.2, 6.2.1.3
   ATP + CoA + fa6 -> PPi + AMP + fa6coa  (cytosol)
   Genes: Rectum_out_p_ctg_gfa_seq_fa_len_circular_275233_276906

7. FACOAL170(anteiso), EC 6.2.1.2, 6.2.1.3
   ATP + CoA + fa12 -> PPi + AMP + fa12coa  (cytosol)
   Genes: Rectum_out_p_ctg_gfa_seq_fa_len_circular_275233_276906

8. FACOAL170(ISO), EC 6.2.1.2, 6.2.1.3
   ATP + CoA + fa11 -> PPi + AMP + fa11coa  (cytosol)
   Genes: Rectum_out_p_ctg_gfa_seq_fa_len_circular_275233_276906

9. acyl-coenzyme A ligase, EC 6.2.1.2, 6.2.1.3
   ATP + CoA + Myristic acid -> PPi + H+ + AMP + Myristoyl-CoA  (cytosol)
   Genes: Rectum_out_p_ctg_gfa_seq_fa_len_circular_275233_276906

10. fatty-acid-CoA ligase (decanoate transport via vectoral Co-A coupling), EC 6.2.1.2, 6.2.1.3
   ATP [cytosol] + CoA [cytosol] + H+ [extracellular space] + Decanoate [extracellular space] -> PPi [cytosol] + 2 H+ [cytosol] + AMP [cytosol] + Decanoyl-CoA [cytosol]
   Genes: Rectum_out_p_ctg_gfa_seq_fa_len_circular_275233_276906

11. fatty-acid-CoA ligase (dodecanoate transport via vectoral Co-A coupling), EC 6.2.1.2, 6.2.1.3
   ATP [cytosol] + CoA [cytosol] + H+ [extracellular space] + ddca [extracellular space] -> PPi [cytosol] + 2 H+ [cytosol] + AMP [cytosol] + Lauroyl-CoA [cytosol]
   Genes: Rectum_out_p_ctg_gfa_seq_fa_len_circular_275233_276906

12. fatty-acid-CoA ligase (tetradecanoate transport via vectoral Co-A coupling), EC 6.2.1.2, 6.2.1.3
   ATP [cytosol] + CoA [cytosol] + H+ [extracellular space] + Myristic acid [extracellular space] -> PPi [cytosol] + 2 H+ [cytosol] + AMP [cytosol] + Myristoyl-CoA [cytosol]
   Genes: Rectum_out_p_ctg_gfa_seq_fa_len_circular_275233_276906

13. fatty-acid-CoA ligase (tetradecenoate transport via vectoral Co-A coupling), EC 6.2.1.2, 6.2.1.3
   ATP [cytosol] + CoA [cytosol] + H+ [extracellular space] + tetradecenoate [extracellular space] -> PPi [cytosol] + H+ [cytosol] + AMP [cytosol] + Tetradecenoyl-CoA [cytosol]
   Genes: Rectum_out_p_ctg_gfa_seq_fa_len_circular_275233_276906

14. fatty-acid-CoA ligase (hexadecanoate transport via vectoral Co-A coupling), EC 6.2.1.2, 6.2.1.3
   ATP [cytosol] + CoA [cytosol] + H+ [extracellular space] + Palmitate [extracellular space] -> PPi [cytosol] + 2 H+ [cytosol] + AMP [cytosol] + Palmitoyl-CoA [cytosol]
   Genes: Rectum_out_p_ctg_gfa_seq_fa_len_circular_275233_276906

15. fatty-acid-CoA ligase (hexadecenoate transport via vectoral Co-A coupling), EC 6.2.1.2, 6.2.1.3
   ATP [cytosol] + CoA [cytosol] + H+ [extracellular space] + hexadecenoate [extracellular space] -> PPi [cytosol] + H+ [cytosol] + AMP [cytosol] + Hexadecenoyl-CoA [cytosol]
   Genes: Rectum_out_p_ctg_gfa_seq_fa_len_circular_275233_276906

16. fatty-acid-CoA ligase (octadecanoate transport via vectoral Co-A coupling), EC 6.2.1.2, 6.2.1.3
   ATP [cytosol] + CoA [cytosol] + H+ [extracellular space] + ocdca [extracellular space] -> PPi [cytosol] + 2 H+ [cytosol] + AMP [cytosol] + strcoa [cytosol]
   Genes: Rectum_out_p_ctg_gfa_seq_fa_len_circular_275233_276906

17. fatty-acid-CoA ligase (octadecenoate transport via vectoral Co-A coupling), EC 6.2.1.2, 6.2.1.3
   ATP [cytosol] + CoA [cytosol] + H+ [extracellular space] + octadecenoate [extracellular space] -> PPi [cytosol] + H+ [cytosol] + AMP [cytosol] + Octadecenoyl-CoA [cytosol]
   Genes: Rectum_out_p_ctg_gfa_seq_fa_len_circular_275233_276906

18. fatty-acid-CoA ligase (hexanoate transport via vectoral Co-A coupling), EC 6.2.1.2, 6.2.1.3
   ATP [cytosol] + CoA [cytosol] + H+ [extracellular space] + Hexanoate [extracellular space] -> PPi [cytosol] + 2 H+ [cytosol] + AMP [cytosol] + Hexanoyl-CoA [cytosol]
   Genes: Rectum_out_p_ctg_gfa_seq_fa_len_circular_275233_276906

19. fatty-acid-CoA ligase (octanoate transport via vectoral Co-A coupling), EC 6.2.1.2, 6.2.1.3
   ATP [cytosol] + CoA [cytosol] + H+ [extracellular space] + octanoate [extracellular space] -> PPi [cytosol] + 2 H+ [cytosol] + AMP [cytosol] + Octanoyl-CoA [cytosol]
   Genes: Rectum_out_p_ctg_gfa_seq_fa_len_circular_275233_276906

20. octanoyl-CoA ligase, EC 6.2.1.2, 6.2.1.3
   ATP + CoA + octanoate -> PPi + H+ + AMP + Octanoyl-CoA  (cytosol)
   Genes: Rectum_out_p_ctg_gfa_seq_fa_len_circular_275233_276906

21. fatty-acid--CoA ligase (octadecynoate), EC 6.2.1.2, 6.2.1.3
   ATP + CoA + octadecynoate -> PPi + AMP + Octadecynoyl-CoA  (cytosol)
   Genes: Rectum_out_p_ctg_gfa_seq_fa_len_circular_275233_276906

22. acyl-coenzyme A ligase, EC 6.2.1.2, 6.2.1.3
   ATP + CoA + ocdca -> PPi + H+ + AMP + strcoa  (cytosol)
   Genes: Rectum_out_p_ctg_gfa_seq_fa_len_circular_275233_276906

23. acyl-coenzyme A ligase, EC 6.2.1.2, 6.2.1.3
   ATP + CoA + ddca -> PPi + H+ + AMP + Lauroyl-CoA  (cytosol)
   Genes: Rectum_out_p_ctg_gfa_seq_fa_len_circular_275233_276906

24. fatty-acid--CoA ligase (decanoate), peroxisomal, EC 6.2.1.2, 6.2.1.3
   ATP + CoA + Decanoate -> PPi + H+ + AMP + Decanoyl-CoA  (cytosol)
   Genes: Rectum_out_p_ctg_gfa_seq_fa_len_circular_275233_276906

25. fatty-acid--CoA ligase (Iso-C16:1), EC 6.2.1.2, 6.2.1.3
   ATP + CoA + Fatty acid (Iso-C16:1) <-> PPi + H+ + AMP + Iso-C16:1 CoA  (cytosol)
   Genes: Rectum_out_p_ctg_gfa_seq_fa_len_circular_275233_276906

26. fatty-acid--CoA ligase (anteiso-C17:1), EC 6.2.1.2, 6.2.1.3
   ATP + CoA + Fatty acid (Anteiso-C17:1) <-> PPi + H+ + AMP + Anteiso-C17:1 CoA  (cytosol)
   Genes: Rectum_out_p_ctg_gfa_seq_fa_len_circular_275233_276906

27. fatty-acid--CoA ligase (Iso-C17:1), EC 6.2.1.2, 6.2.1.3
   ATP + CoA + Fatty acid (Iso-C17:1) <-> PPi + H+ + AMP + Iso-C17:1 CoA  (cytosol)
   Genes: Rectum_out_p_ctg_gfa_seq_fa_len_circular_275233_276906

28. fatty-acid--CoA ligase (Iso-C14:0), EC 6.2.1.2, 6.2.1.3
   ATP + CoA + fa1 -> PPi + AMP + Iso-C14:0 CoA  (cytosol)
   Genes: Rectum_out_p_ctg_gfa_seq_fa_len_circular_275233_276906

29. fatty-acid--CoA ligase (anteiso-C15:0), EC 6.2.1.2, 6.2.1.3
   ATP + CoA + fa4 -> PPi + AMP + Anteiso-C15:0 CoA  (cytosol)
   Genes: Rectum_out_p_ctg_gfa_seq_fa_len_circular_275233_276906

30. fatty-acid--CoA ligase (Iso-C15:0), EC 6.2.1.2, 6.2.1.3
   ATP + CoA + fa3 -> PPi + AMP + Iso-C15:0 CoA  (cytosol)
   Genes: Rectum_out_p_ctg_gfa_seq_fa_len_circular_275233_276906

31. fatty-acid--CoA ligase (Iso-C16:0), EC 6.2.1.2, 6.2.1.3
   ATP + CoA + fa6 -> PPi + AMP + Iso-C16:0 CoA  (cytosol)
   Genes: Rectum_out_p_ctg_gfa_seq_fa_len_circular_275233_276906

32. fatty-acid--CoA ligase (Iso-C17:0), EC 6.2.1.2, 6.2.1.3
   ATP + CoA + fa11 -> PPi + AMP + Iso-C17:0 CoA  (cytosol)
   Genes: Rectum_out_p_ctg_gfa_seq_fa_len_circular_275233_276906

33. acyl coa transferase (c18:1(c9)), EC 6.2.1.2, 6.2.1.3
   ATP + CoA + Oleate -> PPi + H+ + AMP + cis-octadec-9-enoyl-coa  (cytosol)
   Genes: Rectum_out_p_ctg_gfa_seq_fa_len_circular_275233_276906